Pathway: Biosynthesis of secondary metabolites - atc
KEGG pathway atc01110
Organism: atc
Projected from a reference pathway through KEGG orthologs, so not all of it need apply to this organism.
Only part of this genome's gene assignments is listed here.
Class: Pathway map

[Reactions]
Acetyl-CoA <=> Acetoacetyl-CoA. 2 Acetyl-CoA <=> CoA + Acetoacetyl-CoA (R00238, EC 2.3.1.9). Catalysed by acetyl-CoA C-acetyltransferase: AGR_C_5022, AGR_L_2713.
Hydrogen peroxide <=> Oxygen. 2 Hydrogen peroxide <=> Oxygen + 2 H2O (R00009, EC 1.11.1.6). Catalysed by catalase: AGR_pAT_722.
Glycine <=> L-Serine. 5,10-Methylenetetrahydrofolate + Glycine + H2O <=> Tetrahydrofolate + L-Serine (R00945, EC 2.1.2.1). Catalysed by glycine hydroxymethyltransferase: AGR_C_2156, AGR_L_1099.
Hydroxypyruvate <=> D-Glycerate. D-Glycerate + NAD+ <=> Hydroxypyruvate + NADH + H+ (R01388, EC 1.1.1.81). Catalysed by glyoxylate/hydroxypyruvate reductase: AGR_L_1616, AGR_L_2846, AGR_pAT_311.
Hydroxypyruvate <=> D-Glycerate. D-Glycerate + NADP+ <=> Hydroxypyruvate + NADPH + H+ (R01392, EC 1.1.1.79, 1.1.1.81). Catalysed by glyoxylate/hydroxypyruvate reductase: AGR_L_1616, AGR_L_2846, AGR_pAT_311.
Glycine <=> Ammonia. Glycine + Tetrahydrofolate + NAD+ <=> 5,10-Methylenetetrahydrofolate + Ammonia + CO2 + NADH + H+ (R01221, EC 1.4.1.27). Catalysed by dihydrolipoyl dehydrogenase: AGR_C_2644, AGR_C_4772.
(S)-Malate <=> Glyoxylate. (S)-Malate + CoA <=> Acetyl-CoA + H2O + Glyoxylate (R00472, EC 2.3.3.9). Catalysed by malate synthase: AGR_C_78.
(S)-Malate <=> Oxaloacetate. (S)-Malate + NAD+ <=> Oxaloacetate + NADH + H+ (R00342, EC 1.1.1.37). Catalysed by malate dehydrogenase: AGR_C_268, AGR_L_3209, AGR_L_410; malate dehydrogenase: AGR_C_4782.
3-Methyl-2-oxobutanoic acid + Acetyl-CoA <=> alpha-Isopropylmalate. alpha-Isopropylmalate + CoA <=> Acetyl-CoA + 3-Methyl-2-oxobutanoic acid + H2O (R01213, EC 2.3.3.13). Catalysed by 2-isopropylmalate synthase: AGR_C_4114.
Acetyl-CoA <=> Malonyl-CoA. ATP + Acetyl-CoA + HCO3- <=> ADP + Orthophosphate + Malonyl-CoA (R00742, EC 6.4.1.2). Catalysed by acetyl-CoA carboxylase / biotin carboxylase 2: AGR_C_2451, AGR_L_1177; acetyl-CoA carboxylase carboxyl transferase subunit alpha: AGR_L_2394; acetyl-CoA carboxylase carboxyl transferase subunit beta: AGR_C_32; acetyl-CoA carboxylase biotin carboxyl carrier protein: AGR_C_2454, AGR_L_1179.
Acetaldehyde <=> Acetate. Acetaldehyde + NAD+ + H2O <=> Acetate + NADH + H+ (R00710, EC 1.2.1.3). Catalysed by aldehyde dehydrogenase (NAD+): AGR_L_1241, AGR_L_1402, AGR_L_1806, AGR_L_2842, AGR_L_75, AGR_pAT_320.
Acetate <=> Acetyl-CoA. ATP + Acetate + CoA <=> AMP + Diphosphate + Acetyl-CoA (R00235, EC 6.2.1.1). Catalysed by acetyl-CoA synthetase: AGR_C_4980.
Oxaloacetate <=> Phosphoenolpyruvate. ATP + Oxaloacetate <=> ADP + Phosphoenolpyruvate + CO2 (R00341, EC 4.1.1.49). Catalysed by phosphoenolpyruvate carboxykinase (ATP): AGR_C_56.
Pyruvate <=> Phosphoenolpyruvate. ATP + Pyruvate <=> ADP + Phosphoenolpyruvate (R00200, EC 2.7.1.40). Catalysed by pyruvate kinase: AGR_L_2146.
Pyruvate <=> Acetyl-CoA. Pyruvate + CoA + NAD+ <=> Acetyl-CoA + CO2 + NADH + H+ (R00209, EC 1.2.1.104). Catalysed by pyruvate dehydrogenase E1 component subunit alpha: AGR_C_2636; pyruvate dehydrogenase E1 component subunit beta: AGR_C_2638; dihydrolipoyl dehydrogenase: AGR_C_2644, AGR_C_4772; pyruvate dehydrogenase E2 component (dihydrolipoyllysine-residue acetyltransferase): AGR_C_2641.
Sinapyl alcohol <=> Syringyl lignin (R03919, EC 1.11.1.21). Catalysed by catalase-peroxidase: AGR_L_481.
Coniferyl alcohol <=> Guaiacyl lignin (R02596, EC 1.11.1.21). Catalysed by catalase-peroxidase: AGR_L_481.
4-Coumaryl alcohol <=> p-Hydroxyphenyl lignin (R04007, EC 1.11.1.21). Catalysed by catalase-peroxidase: AGR_L_481.
2-Oxoglutarate <=> Succinyl-CoA. 2-Oxoglutarate + CoA + NAD+ <=> Succinyl-CoA + CO2 + NADH + H+ (R08549, EC 1.2.1.105). Catalysed by dihydrolipoyl dehydrogenase: AGR_C_2644, AGR_C_4772.
Links D-Glyceraldehyde and D-Glycerate. D-Glyceraldehyde + NAD+ + H2O <=> D-Glycerate + NADH + H+ (R01752, EC 1.2.1.3). Catalysed by aldehyde dehydrogenase (NAD+): AGR_L_1241, AGR_L_1402, AGR_L_1806, AGR_L_2842, AGR_L_75, AGR_pAT_320.
Codeinone <=> Neopinone (R05125, EC 5.3.3.24). Catalysed by neopinone isomerase: AGR_C_22, AGR_L_564.
2-Oxoadipate <=> Glutaryl-CoA. 2-Oxoadipate + CoA + NAD+ <=> Glutaryl-CoA + CO2 + NADH + H+ (R01933, EC 1.2.1.-). Catalysed by dihydrolipoyl dehydrogenase: AGR_C_2644, AGR_C_4772.
(S)-Malate <=> Oxaloacetate. (S)-Malate + Quinone <=> Oxaloacetate + Hydroquinone (R00361, EC 1.1.5.4). Catalysed by malate dehydrogenase (quinone): AGR_C_1485.
Ethanol <=> Acetaldehyde. Ethanol + NAD+ <=> Acetaldehyde + NADH + H+ (R00754, EC 1.1.1.1). Catalysed by S-(hydroxymethyl)glutathione dehydrogenase / alcohol dehydrogenase: AGR_C_3072.
Enzyme N6-(dihydrolipoyl)lysine + NAD+ <=> Enzyme N6-(lipoyl)lysine + NADH + H+ (R07618, EC 1.8.1.4). Catalysed by dihydrolipoyl dehydrogenase: AGR_C_2644, AGR_C_4772.

[Other genes on the map]
AGR_C_1470: pyruvate, orthophosphate dikinase [K01006; EC 2.7.9.1]
